Heme synthesis in Cutibacterium acnes HL027PA2
Subsystem of AGORA2 Cutibacterium acnes HL027PA2, a genome-scale metabolic model of Cutibacterium acnes HL027PA2, version 2.01. It holds 10 reactions and 11 genes.

- L-Glutamate 1-semialdehyde <-> 5-Amino-4-oxopentanoate in the cytosol. glutamate-1-semialdehyde aminotransferase (EC 5.4.3.8), encoded by HMPREF9610_RS01205. MetaNetX MNXR2422.
- 2 5-Amino-4-oxopentanoate -> 2 H2O + H+ + Porphobilinogen in the cytosol. Porphobilinogen Synthase (EC 4.2.1.24), encoded by HMPREF9610_RS01200. Rhea 24067; KEGG R00036; MetaNetX MNXR103095.
- H2O + 4 Porphobilinogen -> Hydroxymethylbilane + 4 Ammonium in the cytosol. Hydroxymethylbilane Synthase (EC 2.5.1.61, 4.3.1.8), encoded by HMPREF9610_RS01190. Rhea 13188; KEGG R00084; MetaNetX MNXR100658.
- Hydroxymethylbilane -> H2O + Uroporphyrinogen III in the cytosol. Uroporphyrinogen-Iii Synthase (EC 4.2.1.75), encoded by HMPREF9610_RS01110 or HMPREF9610_RS01195. KEGG R03165; MetaNetX MNXR105139.
- 4 H+ + Uroporphyrinogen III -> 4 CO2 + Coproporphyrinogen III in the cytosol. Uroporphyrinogen Decarboxylase (Uroporphyrinogen Iii) (EC 4.1.1.37), encoded by HMPREF9610_RS01180. KEGG R03197; MetaNetX MNXR105140.
- Coproporphyrinogen III + 2 H+ + O2 -> 2 CO2 + 2 H2O + Protoporphyrinogen IX in the cytosol. Coproporphyrinogen Oxidase (O2 Required) (EC 1.3.3.3), encoded by HMPREF9610_RS07900. Rhea 18260; KEGG R03220; MetaNetX MNXR96880.
- 3 O2 + 2 Protoporphyrinogen IX -> 6 H2O + 2 Protoporphyrin in the cytosol. protoporphyrin hydrolase (EC 1.3.3.4), encoded by HMPREF9610_RS01185 or HMPREF9610_RS05465. MetaNetX MNXR69777.
- Fe2+ + Protoporphyrin -> 2 H+ + Protoheme in the cytosol. Ferrochelatase, Cytosol, encoded by HMPREF9610_RS01170. MetaNetX MNXR70157.
- Farnesyl diphosphate + H2O + Protoheme -> Heme O + Diphosphate in the cytosol. Heme O synthase (EC 2.5.1.-), encoded by HMPREF9610_RS04770. MetaNetX MNXR83103.
- UroporphyrinogenI + 4 H+ -> 4 CO2 + Coproporphyrinogen I in the cytosol. uroporphyrinogen decarboxylase (uroporphyrinogen I) (EC 4.1.1.37), encoded by HMPREF9610_RS01180. MetaNetX MNXR5289.